A KEGG organism pathway
Organism: Citrobacter sp. CFNIH10 (Prokaryotes > Bacteria > Enterobacteria > Citrobacter) (part 6 of 10)
Projected from a reference pathway through KEGG orthologs, so not all of it need apply to this organism.

Reaction sequence 87 (genes listed for only part of it):
11) cis-Aconitate <=> Citrate. Reaction R01325 (acnA, acnB), as in step 2 of reaction sequence 4.
12) Citrate <=> (3S)-Citryl-CoA. Reaction R01322. No gene is listed for this step.
13) (3S)-Citryl-CoA <=> Oxaloacetate + Acetyl-CoA. Reaction R00354. No gene is listed for this step.

Reaction sequence 88 (genes listed for only part of it):
1) Oxaloacetate + Acetyl-CoA <=> Citrate. Reaction R00351 (gltA, C2U53_15240), as in step 1 of reaction sequence 4.
2) Citrate <=> cis-Aconitate. Reaction R01325 (acnA, acnB), as in step 2 of reaction sequence 4.
3) cis-Aconitate <=> Isocitrate. Reaction R01900 (acnA, acnB), as in step 2 of reaction sequence 4.
4) Isocitrate <=> Oxalosuccinate. Reaction R01899 (C2U53_20725), as in step 3 of reaction sequence 4.
5) Oxalosuccinate <=> 2-Oxoglutarate. Reaction R00268 (C2U53_20725), as in step 3 of reaction sequence 4.
6) 2-Oxoglutarate <=> L-Glutamate. L-Glutamate + NADP+ + H2O <=> 2-Oxoglutarate + Ammonia + NADPH + H+ (R00248, EC 1.4.1.13, 1.4.1.4). Catalysed by glutamate dehydrogenase (NADP+): C2U53_20930; glutamate synthase (NADPH) large chain: C2U53_06750; glutamate synthase (NADPH) small chain: C2U53_06755.
7) L-Glutamate <=> L-threo-3-Methylaspartate. L-threo-3-Methylaspartate <=> L-Glutamate (R00262, EC 5.4.99.1). Catalysed by methylaspartate mutase sigma subunit: C2U53_17250; methylaspartate mutase epsilon subunit: C2U53_17240.
8) L-threo-3-Methylaspartate <=> Mesaconate. L-threo-3-Methylaspartate <=> Mesaconate + Ammonia (R03696, EC 4.3.1.2). Catalysed by methylaspartate ammonia-lyase: C2U53_17235.
9) Mesaconate <=> 2-Methylfumaryl-CoA. Reaction R10904. No gene is listed for this step.
10) 2-Methylfumaryl-CoA <=> L-erythro-3-Methylmalyl-CoA. Reaction R05076. No gene is listed for this step.
11) L-erythro-3-Methylmalyl-CoA <=> Glyoxylate. Reaction R00934. No gene is listed for this step.
12) Glyoxylate + Acetyl-CoA <=> L-Malyl-CoA. Reaction R00473. No gene is listed for this step.
13) L-Malyl-CoA <=> (S)-Malate. Reaction R10612. No gene is listed for this step.
14) (S)-Malate <=> Oxaloacetate. Reaction R00342 (C2U53_06850), as in step 10 of reaction sequence 4.

Reaction sequence 89 (genes listed for only part of it):
1) Uroporphyrinogen III <=> Precorrin 2. Reaction R03194 (cobA, C2U53_10220), as in step 6 of reaction sequence 24.
2) Precorrin 2 <=> Precorrin 3A. S-Adenosyl-L-methionine + Precorrin 2 <=> S-Adenosyl-L-homocysteine + Precorrin 3A + H+ (R03948, EC 2.1.1.130). Catalysed by precorrin-2/cobalt-factor-2 C20-methyltransferase: C2U53_25925.
3) Precorrin 3A <=> Precorrin 3B. Reaction R05217. No gene is listed for this step.
4) Precorrin 3B <=> Precorrin 4. S-Adenosyl-L-methionine + Precorrin 3B <=> S-Adenosyl-L-homocysteine + Precorrin 4 (R05180, EC 2.1.1.131). Catalysed by precorrin-3B C17-methyltransferase / cobalt-factor III methyltransferase: cobJ.
5) Precorrin 4 <=> Precorrin 5. S-Adenosyl-L-methionine + Precorrin 4 <=> S-Adenosyl-L-homocysteine + Precorrin 5 (R05181, EC 2.1.1.133). Catalysed by precorrin-4/cobalt-precorrin-4 C11-methyltransferase: cbiF.
6) Precorrin 5 <=> Precorrin 6X. Reaction R05219. No gene is listed for this step.
7) Precorrin 6X <=> Precorrin 6Y. Precorrin 6Y + NADP+ <=> Precorrin 6X + NADPH + H+ (R05150, EC 1.3.1.54). Catalysed by precorrin-6A/cobalt-precorrin-6A reductase: C2U53_25935.
8) Precorrin 6Y <=> Precorrin 8X. Reaction R05149. No gene is listed for this step.
9) Precorrin 8X <=> Hydrogenobyrinate (R05177, EC 5.4.99.61). Catalysed by precorrin-8X/cobalt-precorrin-8 methylmutase: C2U53_25970.
10) Hydrogenobyrinate <=> Hydrogenobyrinate a,c diamide. Hydrogenobyrinate + 2 L-Glutamine + 2 ATP + 2 H2O <=> Hydrogenobyrinate a,c diamide + 2 Orthophosphate + 2 L-Glutamate + 2 ADP (R05224, EC 6.3.5.9). Catalysed by cobyrinic acid a,c-diamide synthase: C2U53_25980.
11) Hydrogenobyrinate a,c diamide <=> Cob(II)yrinate a,c diamide. Reaction R05227. No gene is listed for this step.

Reaction sequence 90 (genes listed for only part of it):
1) Uracil <=> 5,6-Dihydrouracil. 5,6-Dihydrouracil + NAD+ <=> Uracil + NADH + H+ (R00977, EC 1.3.1.1). Catalysed by dihydropyrimidine dehydrogenase (NAD+) subunit PreT: C2U53_28090; dihydropyrimidine dehydrogenase (NAD+) subunit PreA: C2U53_28085.
2) 5,6-Dihydrouracil <=> 3-Ureidopropionate. 5,6-Dihydrouracil + H2O <=> 3-Ureidopropionate (R02269, EC 3.5.2.2). Catalysed by dihydropyrimidinase: hydA (C2U53_14085).
3) 3-Ureidopropionate <=> beta-Alanine. Reaction R00905. No gene is listed for this step.
4) New starting compound: Thymine <=> (R)-5,6-Dihydrothymine. (R)-5,6-Dihydrothymine + NAD+ <=> Thymine + NADH + H+ (R11026, EC 1.3.1.1). Catalysed by dihydropyrimidine dehydrogenase (NAD+) subunit PreT: C2U53_28090; dihydropyrimidine dehydrogenase (NAD+) subunit PreA: C2U53_28085.
5) (R)-5,6-Dihydrothymine <=> (R)-3-Ureidoisobutyrate. (R)-5,6-Dihydrothymine + H2O <=> (R)-3-Ureidoisobutyrate (R03055, EC 3.5.2.2). Catalysed by dihydropyrimidinase: hydA.
6) (R)-3-Ureidoisobutyrate <=> (R)-3-Amino-2-methylpropanoate. Reaction R04666. No gene is listed for this step.

Reaction sequence 91 (genes listed for only part of it):
1) L-Glutamate <=> 4-Aminobutanoate. Reaction R00261. No gene is listed for this step.
2) 4-Aminobutanoate <=> Succinate semialdehyde. 4-Aminobutanoate + 2-Oxoglutarate <=> Succinate semialdehyde + L-Glutamate (R01648, EC 2.6.1.19). Catalysed by 4-aminobutyrate aminotransferase: C2U53_07990; 4-aminobutyrate aminotransferase / (S)-3-amino-2-methylpropionate transaminase / 5-aminovalerate transaminase: C2U53_29575.
3) Succinate semialdehyde <=> Succinate. Succinate semialdehyde + NAD+ + H2O <=> Succinate + NADH + H+ (R00713, EC 1.2.1.16, 1.2.1.24). Catalysed by succinate-semialdehyde dehydrogenase / glutarate-semialdehyde dehydrogenase: gabD, C2U53_29570; succinate-semialdehyde dehydrogenase: C2U53_22045. Alternatively: Succinate semialdehyde + NADP+ + H2O <=> Succinate + NADPH + H+ (R00714, EC 1.2.1.16, 1.2.1.79). Catalysed by succinate-semialdehyde dehydrogenase / glutarate-semialdehyde dehydrogenase: gabD, C2U53_29570; succinate-semialdehyde dehydrogenase: C2U53_22045.

Reaction sequence 92 (genes listed for only part of it):
1) Tetrahydrofolate <=> 5,10-Methylenetetrahydrofolate. 5,10-Methylenetetrahydrofolate + Glycine + H2O <=> Tetrahydrofolate + L-Serine (R00945, EC 2.1.2.1). Catalysed by glycine hydroxymethyltransferase: C2U53_29065.
2) 5,10-Methylenetetrahydrofolate <=> 5,10-Methenyltetrahydrofolate. 5,10-Methylenetetrahydrofolate + NADP+ <=> 5,10-Methenyltetrahydrofolate + NADPH (R01220, EC 1.5.1.5). Catalysed by methylenetetrahydrofolate dehydrogenase (NADP+) / methenyltetrahydrofolate cyclohydrolase: C2U53_16220.
3) 5,10-Methenyltetrahydrofolate <=> 10-Formyltetrahydrofolate. 5,10-Methenyltetrahydrofolate + H2O <=> 10-Formyltetrahydrofolate + H+ (R01655, EC 3.5.4.9). Catalysed by methylenetetrahydrofolate dehydrogenase (NADP+) / methenyltetrahydrofolate cyclohydrolase: C2U53_16220.
4) 10-Formyltetrahydrofolate <=> Tetrahydrofolate. Reaction R00943. No gene is listed for this step.

Reaction sequence 93 (genes listed for only part of it):
1) Pyruvate <=> (R)-2-Methylmalate. Reaction R07399. No gene is listed for this step.
2) (R)-2-Methylmalate <=> 2-Methylmaleate. (R)-2-Methylmalate <=> 2-Methylmaleate + H2O (R03896, EC 4.2.1.35). Catalysed by 3-isopropylmalate/(R)-2-methylmalate dehydratase large subunit: leuC; 3-isopropylmalate/(R)-2-methylmalate dehydratase small subunit: leuD.
3) 2-Methylmaleate <=> D-erythro-3-Methylmalate. 2-Methylmaleate + H2O <=> D-erythro-3-Methylmalate (R03898, EC 4.2.1.35). Catalysed by 3-isopropylmalate/(R)-2-methylmalate dehydratase large subunit: leuC; 3-isopropylmalate/(R)-2-methylmalate dehydratase small subunit: leuD.
4) D-erythro-3-Methylmalate <=> 2-Oxobutanoate. 2-Oxobutanoate + CO2 + NADH + H+ <=> D-erythro-3-Methylmalate + NAD+ (R00994, EC 1.1.1.85). Catalysed by 3-isopropylmalate dehydrogenase: leuB.

Reaction sequence 94 (genes listed for only part of it):
1) Ascorbate <=> L-Ascorbate 6-phosphate. Protein N(pi)-phospho-L-histidine + Ascorbate <=> Protein histidine + L-Ascorbate 6-phosphate (R07671, EC 2.7.1.194). Catalysed by ascorbate PTS system EIIA or EIIAB component: C2U53_10725, C2U53_15595; ascorbate PTS system EIIB component: C2U53_10705, C2U53_15590; ascorbate PTS system EIIC component: C2U53_10710, C2U53_15585.
2) L-Ascorbate 6-phosphate <=> 3-Dehydro-L-gulonate 6-phosphate. Reaction R07677. No gene is listed for this step.
3) 3-Dehydro-L-gulonate 6-phosphate <=> L-Xylulose 5-phosphate. Reaction R07125. No gene is listed for this step.
4) L-Xylulose 5-phosphate <=> L-Ribulose 5-phosphate. L-Ribulose 5-phosphate <=> L-Xylulose 5-phosphate (R03244, EC 5.1.3.22). Catalysed by L-ribulose-5-phosphate 3-epimerase: C2U53_11140.
5) L-Ribulose 5-phosphate <=> D-Xylulose 5-phosphate (R05850, EC 5.1.3.4). Catalysed by L-ribulose-5-phosphate 4-epimerase: araD (C2U53_04575), araD (C2U53_11110).

Reaction sequence 95 (genes listed for only part of it):
1) L-Methionine <=> S-Adenosyl-L-methionine. Orthophosphate + Diphosphate + S-Adenosyl-L-methionine <=> ATP + L-Methionine + H2O (R00177, EC 2.5.1.6). Catalysed by S-adenosylmethionine synthetase: metK (C2U53_05095).
2) S-Adenosyl-L-methionine <=> S-Adenosyl-L-homocysteine. Reaction R10404. No gene is listed for this step.
3) S-Adenosyl-L-homocysteine <=> S-Ribosyl-L-homocysteine. S-Adenosyl-L-homocysteine + H2O <=> S-Ribosyl-L-homocysteine + Adenine (R00194, EC 3.2.2.9). Catalysed by adenosylhomocysteine nucleosidase: C2U53_04085.
4) S-Ribosyl-L-homocysteine <=> L-Homocysteine. S-Ribosyl-L-homocysteine <=> (S)-4,5-Dihydroxypentane-2,3-dione + L-Homocysteine (R01291, EC 4.4.1.21). Catalysed by S-ribosylhomocysteine lyase: C2U53_03270.
5) L-Homocysteine <=> L-Cystathionine. Reaction R10305. No gene is listed for this step.
6) L-Cystathionine <=> L-Cysteine. Reaction R01001. No gene is listed for this step.

Reaction sequence 96 (genes listed for only part of it):
1) Sedoheptulose 7-phosphate <=> D-glycero-alpha-D-manno-Heptose 7-phosphate (R09769, EC 5.3.1.28). Catalysed by D-sedoheptulose 7-phosphate isomerase: gmhA.
2) D-glycero-alpha-D-manno-Heptose 7-phosphate <=> D-glycero-alpha-D-manno-Heptose 1,7-bisphosphate. Reaction R09770. No gene is listed for this step.
3) D-glycero-alpha-D-manno-Heptose 1,7-bisphosphate <=> D-glycero-alpha-D-manno-Heptose 1-phosphate. D-glycero-alpha-D-manno-Heptose 1,7-bisphosphate + H2O <=> D-glycero-alpha-D-manno-Heptose 1-phosphate + Orthophosphate (R09771, EC 3.1.3.83). Catalysed by D-glycero-D-manno-heptose 1,7-bisphosphate phosphatase: C2U53_03870.
4) D-glycero-alpha-D-manno-Heptose 1-phosphate <=> GDP-D-glycero-alpha-D-manno-heptose. Reaction R09772. No gene is listed for this step.

Further reactions:
* 3-Oxopropanoate <=> 3-Hydroxypropanoate. 3-Hydroxypropanoate + NADP+ <=> 3-Oxopropanoate + NADPH + H+ (R09289, EC 1.1.1.-). Catalysed by 3-hydroxy acid dehydrogenase / malonic semialdehyde reductase: C2U53_21940.
* 3-Hydroxypropionyl-CoA <=> Propenoyl-CoA. 3-Hydroxypropionyl-CoA <=> Propenoyl-CoA + H2O (R03045, EC 4.2.1.17). Catalysed by 3-hydroxyacyl-CoA dehydrogenase / enoyl-CoA hydratase / 3-hydroxybutyryl-CoA epimerase: fadJ; 3-hydroxyacyl-CoA dehydrogenase / enoyl-CoA hydratase / 3-hydroxybutyryl-CoA epimerase / enoyl-CoA isomerase: fadB.
* Propenoyl-CoA <=> Propanoyl-CoA. Propanoyl-CoA + NADP+ <=> Propenoyl-CoA + NADPH + H+ (R00919, EC 1.3.1.-). Catalysed by acrylyl-CoA reductase (NADPH): C2U53_06945.
* (R)-Methylmalonyl-CoA <=> Succinyl-CoA (R00833, EC 5.4.99.2). Catalysed by methylmalonyl-CoA mutase: C2U53_17435.
* 2-Hydroxymuconate <=> gamma-Oxalocrotonate (R03966, EC 5.3.2.6). Catalysed by 4-oxalocrotonate tautomerase: C2U53_22320.
* Acetaldehyde <=> Acetyl-CoA. Acetaldehyde + CoA + NAD+ <=> Acetyl-CoA + NADH + H+ (R00228, EC 1.2.1.10). Catalysed by aldehyde dehydrogenase: C2U53_28575; acetaldehyde dehydrogenase / alcohol dehydrogenase: C2U53_23305.
* 2-Hydroxy-5-methyl-cis,cis-muconate <=> 2-Oxo-5-methyl-cis-muconate (R05389, EC 5.3.2.6). Catalysed by 4-oxalocrotonate tautomerase: C2U53_22320.
* Propanal <=> Propanoyl-CoA. Propanal + NAD+ + CoA <=> Propanoyl-CoA + NADH + H+ (R09097, EC 1.2.1.87). Catalysed by propionaldehyde dehydrogenase: C2U53_26060.
* 3-Oxo-OPC8-CoA <=> OPC6-CoA. OPC6-CoA + Acetyl-CoA <=> CoA + 3-Oxo-OPC8-CoA (R07891, EC 2.3.1.16). Catalysed by acetyl-CoA acyltransferase: fadA, fadI.
* 3-Oxo-OPC6-CoA <=> OPC4-CoA. OPC4-CoA + Acetyl-CoA <=> CoA + 3-Oxo-OPC6-CoA (R07895, EC 2.3.1.16). Catalysed by acetyl-CoA acyltransferase: fadA, fadI.
* 3-Oxo-OPC4-CoA <=> (+)-7-Isojasmonic acid CoA. (+)-7-Isojasmonic acid CoA + Acetyl-CoA <=> CoA + 3-Oxo-OPC4-CoA (R07899, EC 2.3.1.16). Catalysed by acetyl-CoA acyltransferase: fadA, fadI.
* 5'-Methylthioadenosine <=> 5-Methylthio-D-ribose. 5'-Methylthioadenosine + H2O <=> Adenine + 5-Methylthio-D-ribose (R01401, EC 3.2.2.9). Catalysed by adenosylhomocysteine nucleosidase: C2U53_04085.
* 5'-Methylthioadenosine <=> S-Methyl-5-thio-D-ribose 1-phosphate. 5'-Methylthioadenosine + Orthophosphate <=> Adenine + S-Methyl-5-thio-D-ribose 1-phosphate (R01402, EC 2.4.2.28). Catalysed by purine-nucleoside/S-methyl-5'-thioadenosine phosphorylase / adenosine deaminase: C2U53_29300.
* 4-Methylthio-2-oxobutanoic acid <=> L-Methionine. 4-Methylthio-2-oxobutanoic acid + L-Glutamate <=> L-Methionine + 2-Oxoglutarate (R07396, EC 2.6.1.57). Catalysed by aromatic-amino-acid transaminase: C2U53_11835.
* trans-Anhydromevalonate 5-phosphate <=> Isopentenyl phosphate. trans-Anhydromevalonate 5-phosphate <=> Isopentenyl phosphate + CO2 (R12895, EC 4.1.1.126). Catalysed by flavin prenyltransferase: C2U53_03545, C2U53_27520.
* L-Lysine <=> D-Lysine (R00460, EC 5.1.1.10). Catalysed by amino-acid racemase: C2U53_14540.
* Delta1-Piperideine-2-carboxylate <=> L-Pipecolate. L-Pipecolate + NADP+ <=> Delta1-Piperideine-2-carboxylate + NADPH + H+ (R02203, EC 1.5.1.21). Catalysed by delta1-piperideine-2-carboxylate reductase: C2U53_13630.
* 2-Oxoadipate <=> (R)-2-Hydroxyglutarate. 2-Oxoadipate + Oxygen <=> (R)-2-Hydroxyglutarate + CO2 (R13011, EC 1.13.11.93). Catalysed by 2-oxoadipate dioxygenase/decarboxylase: C2U53_22570.
* (R)-2-Hydroxyglutarate <=> 2-Oxoglutarate (R13036, EC 1.1.-.-). Catalysed by (R)-2-hydroxyglutarate dehydrogenase: C2U53_21290.
* Hydroxypyruvate <=> D-Glycerate. D-Glycerate + NAD+ <=> Hydroxypyruvate + NADH + H+ (R01388, EC 1.1.1.81). Catalysed by glyoxylate/hydroxypyruvate/2-ketogluconate reductase: C2U53_08670; glyoxylate/hydroxypyruvate reductase: C2U53_20180.
* D-Glycerate <=> 2-Phospho-D-glycerate. D-Glycerate + ATP <=> 2-Phospho-D-glycerate + ADP (R08572, EC 2.7.1.165). Catalysed by glycerate 2-kinase: C2U53_06290, C2U53_10075, C2U53_14875.
* 2-Phosphoglycolate <=> Glycolate. 2-Phosphoglycolate + H2O <=> Glycolate + Orthophosphate (R01334, EC 3.1.3.18). Catalysed by phosphoglycolate phosphatase: C2U53_07530.
* Hydroxypyruvate <=> D-Glycerate. D-Glycerate + NADP+ <=> Hydroxypyruvate + NADPH + H+ (R01392, EC 1.1.1.79, 1.1.1.81). Catalysed by glyoxylate/hydroxypyruvate/2-ketogluconate reductase: C2U53_08670; glyoxylate/hydroxypyruvate reductase: C2U53_20180.
* Uridine <=> alpha-D-Ribose 1-phosphate. Uridine + Orthophosphate <=> Uracil + alpha-D-Ribose 1-phosphate (R01876, EC 2.4.2.2, 2.4.2.3). Catalysed by uridine phosphorylase: C2U53_10345; purine/pyrimidine-nucleoside phosphorylase: C2U53_15495.
* D-Ribulose 1-phosphate <=> Glycerone phosphate. D-Ribulose 1-phosphate <=> Glycerone phosphate + Glycolaldehyde (R12696, EC 4.1.2.17). Catalysed by L-fuculose-phosphate aldolase: fucA (C2U53_14785).
* beta-D-Glucuronoside <=> D-Glucuronate. H2O + beta-D-Glucuronoside <=> D-Glucuronate + Alcohol (R01478, EC 3.2.1.31). Catalysed by beta-glucuronidase: C2U53_05810.
* D-Xylulose <=> D-Xylulose 5-phosphate. ATP + D-Xylulose <=> ADP + D-Xylulose 5-phosphate (R01639, EC 2.7.1.17). Catalysed by xylulokinase: C2U53_08725.
* (GlcA)2 (GlcNAc)1 (S)1 <=> (GlcA)1 (GlcNAc)1 (S)1. G13040 + H2O <=> G09660 + D-Glucuronate (R07818, EC 3.2.1.31). Catalysed by beta-glucuronidase: C2U53_05810.
* 5-Carboxy-2-pentenoyl-CoA <=> (3S)-3-Hydroxyadipyl-CoA. 5-Carboxy-2-pentenoyl-CoA + H2O <=> (3S)-3-Hydroxyadipyl-CoA (R06942, EC 4.2.1.17). Catalysed by 3-hydroxyacyl-CoA dehydrogenase / enoyl-CoA hydratase / 3-hydroxybutyryl-CoA epimerase: fadJ; 3-hydroxyacyl-CoA dehydrogenase / enoyl-CoA hydratase / 3-hydroxybutyryl-CoA epimerase / enoyl-CoA isomerase: fadB.
* (3S)-3-Hydroxyadipyl-CoA <=> 3-Oxoadipyl-CoA. (3S)-3-Hydroxyadipyl-CoA + NAD+ <=> 3-Oxoadipyl-CoA + NADH + H+ (R06941, EC 1.1.1.35). Catalysed by 3-hydroxyacyl-CoA dehydrogenase / enoyl-CoA hydratase / 3-hydroxybutyryl-CoA epimerase: fadJ; 3-hydroxyacyl-CoA dehydrogenase / enoyl-CoA hydratase / 3-hydroxybutyryl-CoA epimerase / enoyl-CoA isomerase: fadB.
* 3-Oxoadipyl-CoA <=> Succinyl-CoA. Succinyl-CoA + Acetyl-CoA <=> CoA + 3-Oxoadipyl-CoA (R00829, EC 2.3.1.16). Catalysed by acetyl-CoA acyltransferase: fadA, fadI.
* Coproporphyrin III <=> Fe-coproporphyrin III. Fe-coproporphyrin III + 2 H+ <=> Coproporphyrin III + Fe2+ (R11329, EC 4.99.1.9). Catalysed by protoporphyrin/coproporphyrin ferrochelatase: C2U53_16030.
* L-Leucine <=> 4-Methyl-2-oxopentanoate. L-Leucine + 2-Oxoglutarate <=> 4-Methyl-2-oxopentanoate + L-Glutamate (R01090, EC 2.6.1.42). Catalysed by branched-chain amino acid aminotransferase: C2U53_10015.
* (S)-3-Hydroxy-3-methylglutaryl-CoA <=> Acetoacetate. (S)-3-Hydroxy-3-methylglutaryl-CoA <=> Acetyl-CoA + Acetoacetate (R01360, EC 4.1.3.4). Catalysed by hydroxymethylglutaryl-CoA lyase: C2U53_13500.
* Oxaloacetate <=> L-Aspartate. L-Aspartate + 2-Oxoglutarate <=> Oxaloacetate + L-Glutamate (R00355, EC 2.6.1.1). Catalysed by aspartate aminotransferase: C2U53_19030.
* Pyruvate <=> L-Alanine. L-Alanine + 2-Oxoglutarate <=> Pyruvate + L-Glutamate (R00258, EC 2.6.1.2). Catalysed by alanine-synthesizing transaminase: C2U53_27410.
* N-Acetyl-L-citrulline <=> L-Citrulline. N-Acetyl-L-citrulline + H2O <=> Acetate + L-Citrulline (R09107, EC 3.5.1.16). Catalysed by acetylornithine deacetylase: C2U53_11090.
* Anthraniloyl-CoA <=> 2-Methylquinolin-4-ol. Anthraniloyl-CoA + 2 Malonyl-CoA <=> 2-Methylquinolin-4-ol + 3 CO2 + 3 CoA (R12049, EC 2.3.1.-). Catalysed by acyl carrier protein: C2U53_08090, C2U53_08095, C2U53_12345, C2U53_19950, C2U53_20495.
* Indoleglycerol phosphate <=> Indole. Indoleglycerol phosphate <=> Indole + D-Glyceraldehyde 3-phosphate (R02340, EC 4.2.1.20). Catalysed by tryptophan synthase alpha chain: C2U53_23195; tryptophan synthase beta chain: trpB.
* Acetate <=> Acetyl-CoA. ATP + Acetate + CoA <=> AMP + Diphosphate + Acetyl-CoA (R00235, EC 6.2.1.1). Catalysed by acetyl-CoA synthetase: acs (C2U53_11975).
* CO2 <=> Formate. CO2 + Hydrogen <=> Formate (R12754, EC 1.17.98.5). Catalysed by formate dehydrogenase (hydrogenase) / hydrogen-dependent carbon dioxide reductase: C2U53_12035, C2U53_20770.
* 5,10-Methylenetetrahydrofolate <=> 5-Methyltetrahydrofolate. 5-Methyltetrahydrofolate + NAD+ <=> 5,10-Methylenetetrahydrofolate + NADH + H+ (R07168, EC 1.5.1.54). Catalysed by methylenetetrahydrofolate reductase (NADH): metF (C2U53_11020).
* Thiamin monophosphate <=> Thiamine. Thiamin monophosphate + H2O <=> Thiamine + Orthophosphate (R02135, EC 3.1.3.1, 3.1.3.100). Catalysed by alkaline phosphatase: C2U53_15455; ribosome biogenesis GTPase / thiamine phosphate phosphatase: C2U53_12605.
* UDP-N-acetyl-alpha-D-glucosamine <=> UDP-2-acetamido-2,6-dideoxy-beta-L-arabino-hexos-4-ulose. UDP-N-acetyl-alpha-D-glucosamine <=> UDP-2-acetamido-2,6-dideoxy-beta-L-arabino-hexos-4-ulose + H2O (R09697, EC 4.2.1.115). Catalysed by UDP-N-acetylglucosamine 4,6-dehydratase: C2U53_26235.
* UDP-2-acetamido-2,6-dideoxy-beta-L-arabino-hexos-4-ulose <=> UDP-4-amino-4,6-dideoxy-N-acetyl-beta-L-idosamine. UDP-2-acetamido-2,6-dideoxy-beta-L-arabino-hexos-4-ulose + L-Glutamate <=> UDP-4-amino-4,6-dideoxy-N-acetyl-beta-L-idosamine + 2-Oxoglutarate (R12606, EC 2.6.1.-). Catalysed by UDP-4-amino-4,6-dideoxy-N-acetyl-beta-L-idosamine transaminase / UDP-N-acetylbacillosamine transaminase: C2U53_26230.
* UDP-N-acetyl-alpha-D-glucosamine <=> UDP-2-acetamido-4-dehydro-2,6-dideoxyglucose. UDP-N-acetyl-alpha-D-glucosamine <=> UDP-2-acetamido-4-dehydro-2,6-dideoxyglucose + H2O (R10266, EC 4.2.1.135). Catalysed by UDP-N-acetylglucosamine 4,6-dehydratase: C2U53_26235.
* UDP-2-acetamido-4-dehydro-2,6-dideoxyglucose <=> UDP-2-acetamido-4-amino-2,4,6-trideoxy-alpha-D-glucose. UDP-2-acetamido-4-amino-2,4,6-trideoxy-alpha-D-glucose + 2-Oxoglutarate <=> UDP-2-acetamido-4-dehydro-2,6-dideoxyglucose + L-Glutamate (R04529, EC 2.6.1.34). Catalysed by UDP-4-amino-4,6-dideoxy-N-acetyl-beta-L-idosamine transaminase / UDP-N-acetylbacillosamine transaminase: C2U53_26230.
* L-Threonine <=> 2-Oxobutanoate. L-Threonine <=> 2-Oxobutanoate + Ammonia (R00996, EC 4.3.1.19). Catalysed by threonine dehydratase: C2U53_06275, ilvA (C2U53_10025).
* 7,8-Dihydroneopterin 3'-triphosphate <=> 6-Pyruvoyltetrahydropterin. 7,8-Dihydroneopterin 3'-triphosphate <=> 6-Pyruvoyltetrahydropterin + Triphosphate (R04286, EC 4.2.3.12). Catalysed by 6-pyruvoyltetrahydropterin/6-carboxytetrahydropterin synthase: queD.
* N-Acetyl-D-mannosamine <=> N-Acetyl-D-mannosamine 6-phosphate. ATP + N-Acetyl-D-mannosamine <=> ADP + N-Acetyl-D-mannosamine 6-phosphate (R02705, EC 2.7.1.60). Catalysed by N-acylmannosamine kinase: C2U53_06770.
* Ammonia <=> L-Glutamine. ATP + L-Glutamate + Ammonia <=> ADP + Orthophosphate + L-Glutamine (R00253, EC 6.3.1.2). Catalysed by glutamine synthetase: glnA (C2U53_10530).
* (2R)-3-Sulfolactate <=> 3-Sulfopyruvate. (2R)-3-Sulfolactate + NAD+ <=> 3-Sulfopyruvate + NADH + H+ (R07136, EC 1.1.1.37). Catalysed by malate dehydrogenase: C2U53_06850.
* 4-Maleylacetoacetate <=> 4-Fumarylacetoacetate (R03181, EC 5.2.1.2). Catalysed by maleylacetoacetate isomerase: maiA (C2U53_26660).
* O-Phospho-L-homoserine <=> L-Threonine. O-Phospho-L-homoserine + H2O <=> L-Threonine + Orthophosphate (R01466, EC 4.2.3.1). Catalysed by threonine synthase: C2U53_04880.
* Reduced FMN <=> FMN. Reduced FMN + NAD+ <=> FMN + NADH + H+ (R05705, EC 1.5.1.41). Catalysed by NAD(P)H-flavin reductase: C2U53_10400.
* 1-Dephospho-KDO2-lipid A <=> 1-PEtN-KDO2-lipid A. Phosphatidylethanolamine + 1-Dephospho-KDO2-lipid A <=> Diacylglycerol + 1-PEtN-KDO2-lipid A (R12202, EC 2.7.8.43). Catalysed by lipid A ethanolaminephosphotransferase: C2U53_12170.
* 4'-Dephosphorylated 1-PEtN-KDO-lipid A <=> H. pylori KDO-lipid A. 4'-Dephosphorylated 1-PEtN-KDO-lipid A + H2O <=> H. pylori KDO-lipid A + (R)-3-(Tetradecanoyloxy)hexadecanoic acid (R12204, EC 3.1.1.-). Catalysed by lipid A 3-O-deacylase: C2U53_20685.
* L-Serine <=> Pyruvate. L-Serine <=> Pyruvate + Ammonia (R00220, EC 4.3.1.17, 4.3.1.19). Catalysed by L-serine dehydratase: C2U53_06255, C2U53_14815, C2U53_24120; threonine dehydratase: C2U53_06275, ilvA.
* 8-Amino-7-(carboxyamino)nonanoate <=> Dethiobiotin. 8-Amino-7-(carboxyamino)nonanoate + ATP <=> Dethiobiotin + ADP + Orthophosphate (R12934, EC 6.3.3.3). Catalysed by dethiobiotin synthetase: bioD, C2U53_21845.
* Decaprenol phosphate + UDP-N-acetyl-D-glucosamine <=> GlcNAc-pyrophosphoryldecaprenol. UDP-N-acetyl-D-glucosamine + Decaprenol phosphate <=> UMP + GlcNAc-pyrophosphoryldecaprenol (R12075, EC 2.7.8.35). Catalysed by UDP-GlcNAc:undecaprenyl-phosphate/decaprenyl-phosphate GlcNAc-1-phosphate transferase: C2U53_10130.
* S-Adenosyl-L-methionine <=> S-Adenosyl-L-homocysteine. S-Adenosyl-L-methionine + DNA cytosine <=> S-Adenosyl-L-homocysteine + 5-Methylcytosine in DNA (R04858, EC 2.1.1.37). Catalysed by DNA (cytosine-5)-methyltransferase 1: C2U53_01785, C2U53_02640, C2U53_25625, C2U53_27990.
* 1D-myo-Inositol 3-phosphate <=> myo-Inositol. 1D-myo-Inositol 3-phosphate + H2O <=> myo-Inositol + Orthophosphate (R01187, EC 3.1.3.25). Catalysed by myo-inositol-1(or 4)-monophosphatase: C2U53_28985.
* Glycerone <=> Glycerone phosphate. ATP + Glycerone <=> ADP + Glycerone phosphate (R01011, EC 2.7.1.29). Catalysed by glycerone kinase: dhaK (C2U53_02020).
* 6-Phospho-D-gluconate <=> 2-Dehydro-3-deoxy-6-phospho-D-gluconate. 6-Phospho-D-gluconate <=> 2-Dehydro-3-deoxy-6-phospho-D-gluconate + H2O (R02036, EC 4.2.1.12). Catalysed by phosphogluconate dehydratase: edd (C2U53_24335).
* (S)-Malate <=> Pyruvate + CO2. (S)-Malate + NADP+ <=> Pyruvate + CO2 + NADPH + H+ (R00216, EC 1.1.1.40). Catalysed by malate dehydrogenase (oxaloacetate-decarboxylating)(NADP+): C2U53_28635.
* sn-Glycerol 3-phosphate <=> 1-Acyl-sn-glycerol 3-phosphate. sn-Glycerol 3-phosphate + Acyl-CoA <=> 1-Acyl-sn-glycerol 3-phosphate + CoA (R00851, EC 2.3.1.15). Catalysed by glycerol-3-phosphate O-acyltransferase: C2U53_11670.
* 1-Acyl-sn-glycerol 3-phosphate <=> Phosphatidate. Phosphatidate + CoA <=> 1-Acyl-sn-glycerol 3-phosphate + Acyl-CoA (R02241, EC 2.3.1.51). Catalysed by 1-acyl-sn-glycerol-3-phosphate acyltransferase: C2U53_05640.
* (S)-1-Pyrroline-5-carboxylate <=> L-Proline. L-Proline + NAD+ <=> (S)-1-Pyrroline-5-carboxylate + NADH + H+ (R01248, EC 1.5.1.2). Catalysed by pyrroline-5-carboxylate reductase: C2U53_15470.
* 1,6-Anhydro-N-acetyl-beta-muramate <=> N-Acetylmuramic acid 6-phosphate. ATP + 1,6-Anhydro-N-acetyl-beta-muramate + H2O <=> ADP + N-Acetylmuramic acid 6-phosphate (R12755, EC 2.7.1.170). Catalysed by anhydro-N-acetylmuramic acid kinase: C2U53_21615.
* Prephenate <=> L-Arogenate. Oxaloacetate + L-Arogenate <=> L-Aspartate + Prephenate (R01731, EC 2.6.1.57). Catalysed by aromatic-amino-acid transaminase: C2U53_11835.
* alpha-D-Glucose 6-phosphate <=> D-Glucose 1-phosphate. D-Glucose 1-phosphate <=> alpha-D-Glucose 6-phosphate (R00959, EC 5.4.2.2). Catalysed by phosphoglucomutase: C2U53_01415, C2U53_16980.
* Pectin <=> Pectate. Pectin + n H2O <=> n Methanol + Pectate (R02362, EC 3.1.1.11). Catalysed by pectinesterase: C2U53_17475.
* L-Ornithine <=> D-Ornithine (R00672, EC 5.1.1.10, 5.1.1.12). Catalysed by ornithine racemase: C2U53_13075; amino-acid racemase: C2U53_14540.
* L-Arogenate <=> L-Phenylalanine. L-Arogenate <=> L-Phenylalanine + H2O + CO2 (R00691, EC 4.2.1.51). Catalysed by chorismate mutase / prephenate dehydratase: C2U53_29330.
* N-Acetyl-D-glucosamine <=> N-Acetyl-D-glucosamine 6-phosphate. ATP + N-Acetyl-D-glucosamine <=> ADP + N-Acetyl-D-glucosamine 6-phosphate (R01201, EC 2.7.1.59). Catalysed by N-acetylglucosamine kinase: C2U53_06340, C2U53_20630.
* L-Ornithine <=> Putrescine. L-Ornithine <=> Putrescine + CO2 (R00670, EC 4.1.1.17). Catalysed by ornithine decarboxylase: C2U53_05215, speF (C2U53_16990).
* Hexadecanoic acid <=> Palmitoyl-CoA. ATP + Hexadecanoic acid + CoA <=> AMP + Palmitoyl-CoA + Diphosphate (R01280, EC 6.2.1.3). Catalysed by long-chain-fatty-acid---CoA ligase: C2U53_24080.
* Ubiquinone + NADH + H+ => Ubiquinol + NAD+. Ubiquinone + NADH + H+ + 4 H+ <=> Ubiquinol + NAD+ + 4 H+ (R11945, EC 7.1.1.2). Catalysed by NADH-quinone oxidoreductase subunit A: nuoA (C2U53_27400); NADH-quinone oxidoreductase subunit B: C2U53_27395; NADH-quinone oxidoreductase subunit E: C2U53_27385; NADH-quinone oxidoreductase subunit F: C2U53_27380; NADH-quinone oxidoreductase subunit G: C2U53_27375; NADH-quinone oxidoreductase subunit H: C2U53_27370; NADH-quinone oxidoreductase subunit I: C2U53_27365; NADH-quinone oxidoreductase subunit J: C2U53_27360; NADH-quinone oxidoreductase subunit K: C2U53_27355; NADH-quinone oxidoreductase subunit L: C2U53_27350; NADH-quinone oxidoreductase subunit M: C2U53_27345; NADH-quinone oxidoreductase subunit N: C2U53_27340; NADH-quinone oxidoreductase subunit C/D: C2U53_27390.
* D-Ribose 5-phosphate <=> 5-Phospho-alpha-D-ribose 1-diphosphate. ATP + D-Ribose 5-phosphate <=> AMP + 5-Phospho-alpha-D-ribose 1-diphosphate (R01049, EC 2.7.6.1). Catalysed by ribose-phosphate pyrophosphokinase: C2U53_23485.
* 2-Oxoadipate <=> Glutaryl-CoA. 2-Oxoadipate + CoA + NAD+ <=> Glutaryl-CoA + CO2 + NADH + H+ (R01933, EC 1.2.1.-). Catalysed by dihydrolipoyl dehydrogenase: lpdA; 2-oxoglutarate dehydrogenase E2 component (dihydrolipoamide succinyltransferase): C2U53_17130.
* Malonyl-[acyl-carrier protein] + Hexadecanoyl-[acp] <=> 3-Oxostearoyl-[acp]. Hexadecanoyl-[acp] + Malonyl-[acyl-carrier protein] <=> 3-Oxostearoyl-[acp] + Acyl-carrier protein + CO2 (R07762, EC 2.3.1.179, 2.3.1.41). Catalysed by 3-oxoacyl-[acyl-carrier-protein] synthase I: C2U53_08140, C2U53_27600; 3-oxoacyl-[acyl-carrier-protein] synthase II: C2U53_08155, C2U53_12335, C2U53_20500.
* 3-Oxostearoyl-[acp] <=> (3R)-3-Hydroxyoctadecanoyl-[acyl-carrier protein]. 3-Oxostearoyl-[acp] + NADPH + H+ <=> (3R)-3-Hydroxyoctadecanoyl-[acyl-carrier protein] + NADP+ (R07763, EC 1.1.1.100). Catalysed by 3-oxoacyl-[acyl-carrier protein] reductase: C2U53_12350, C2U53_14200, C2U53_20490.

This pathway is Metabolic pathways - Citrobacter sp. CFNIH10.
KEGG pathway cir01100
